One subsystem of AGORA2 Streptococcus pyogenes MGAS315, a genome-scale metabolic model of Streptococcus pyogenes MGAS315, version 2.01: 5 reactions and 2 genes.

- D-Erythrose 4-phosphate + H2O + NAD+ <-> 4-Phospho-D-erythronate + 2 H+ + NADH in the cytosol. Erythrose 4-phosphate dehydrogenase (EC 1.2.1.72), encoded by SPYM3_RS01255. MetaNetX MNXR1822.
- Glyceraldehyde 3-phosphate + L-glutamine + D-ribulose 5-phosphate(2-) -> L-glutamate + 3 H2O + H+ + phosphate + Pyridoxal 5-phosphate in the cytosol. Pyridoxine biosynthesis glutamine amidotransferase (EC 2.4.2.-), no gene assigned. MetaNetX MNXR79873.
- ATP + Pyridoxamine -> ADP + H+ + Pyridoxamine 5-phosphate in the cytosol. Pyridoxamine Kinase (EC 2.7.1.35), encoded by SPYM3_RS04600. Rhea 25107; KEGG R02493; MetaNetX MNXR103357.
- ATP + Pyridoxal -> ADP + H+ + Pyridoxal 5-phosphate in the cytosol. Pyridoxal Kinase (EC 2.7.1.35), encoded by SPYM3_RS04600. Rhea 10227; KEGG R00174; MetaNetX MNXR103361.
- ATP + Pyridoxine -> ADP + H+ + Pyridoxine 5-phosphate in the cytosol. Pyridoxine Kinase (EC 2.7.1.35), encoded by SPYM3_RS04600. Rhea 25111; KEGG R01909; MetaNetX MNXR103362.

Subsystem: Vitamin B6 metabolism